Putative Transporters in Streptomyces rubidus CGMCC 4 2026
Subsystem of EMBL GEMs Streptomyces rubidus CGMCC 4 2026, a genome-scale metabolic model of Streptomyces rubidus CGMCC 4 2026. It holds 4 reactions and 2 genes.
The model file names no subsystems; reactions are grouped by the subsystem or pathway that their identifiers have in BiGG, VMH, KEGG or MetaCyc, so a group may be only a fragment of its pathway.

1. D-galactarte transport via proton symport, reversible (GALCTt2r)
   D-Galactarate [extracellular space] + H+ [extracellular space] <-> D-Galactarate [cytosol] + H+ [cytosol]
   Genes: WP_079175947.1

2. D-glucarate transport via proton symport, reversible (GLCRt2r)
   D-Glucarate [extracellular space] + H+ [extracellular space] <-> D-Glucarate [cytosol] + H+ [cytosol]
   Genes: WP_079175947.1

3. 3-hydroxycinnamic acid transport via proton symport, reversible (HCINNMt2r)
   3-hydroxycinnamic acid [extracellular space] + H+ [extracellular space] <-> 3-hydroxycinnamic acid [cytosol] + H+ [cytosol]
   Genes: WP_079138408.1

4. 3-(3-hydroxyphenyl)propionate transport via proton symport, reversible (HPPPNt2r)
   3-(3-hydroxy-phenyl)propionate [extracellular space] + H+ [extracellular space] <-> 3-(3-hydroxy-phenyl)propionate [cytosol] + H+ [cytosol]
   Genes: WP_079138408.1